Nucleotide interconversion in Ruminococcus callidus ATCC 2776001
Subsystem of AGORA 1.03 Ruminococcus callidus ATCC 2776001, a genome-scale metabolic model of Ruminococcus callidus ATCC 2776001. It holds 50 reactions and 22 genes.

1. deoxycytidine kinase (ADAD)
   ATP + Deoxycytidine <=> ADP + dCMP + H+  (cytosol)

2. Cytidylate Kinase (dCMP) (CYTK2), EC 2.7.4.13, 2.7.4.14, 2.7.4.25
   ATP + dCMP <=> ADP + dCDP  (cytosol)
   Genes: g.215865.CDS.1433 or g.215865.CDS.888 or g.215865.CDS.2529

3. Nucleoside-Diphosphate Kinase (ATP:dCDP) (NDPK7), EC 2.7.4.6
   ATP + dCDP <=> ADP + dCTP  (cytosol)

4. Adenylate Kinase (ADK1), EC 2.7.4.3
   AMP + ATP <=> 2 ADP  (cytosol)
   Genes: g.215865.CDS.599

5. ADPribose Diphosphatase (ADPRDP), EC 3.6.1.13
   ADPribose + H2O => AMP + 2 H+ + alpha-D-Ribose 5-phosphate  (cytosol)
   Genes: g.215865.CDS.2407

6. Adenylosuccinate Synthase (ADSS), EC 6.3.4.4
   L-aspartate(1-) + GTP + IMP => N6-(1,2-Dicarboxyethyl)-AMP + GDP + 2 H+ + phosphate  (cytosol)
   Genes: g.215865.CDS.1973

7. 3, 5-Bisphosphate Nucleotidase (BPNT), EC 3.1.3.7, 3.1.3.97
   H2O + adenosine 3,5-bismonophosphate(4-) => AMP + phosphate  (cytosol)
   Genes: unknown gene

8. ATPcytidine 5-Phosphotransferase (CYTDK1), EC 2.7.1.213, 2.7.1.48
   ATP + Cytidine => ADP + CMP + H+  (cytosol)
   Genes: g.215865.CDS.451

9. cytidine kinase (GTP) (CYTDK2), EC 2.7.1.213, 2.7.1.48
   Cytidine + GTP => CMP + GDP + H+  (cytosol)
   Genes: g.215865.CDS.451

10. Cytidylate Kinase (CMP) (CYTK1), EC 2.7.4.14, 2.7.4.25
   ATP + CMP <=> ADP + CDP  (cytosol)
   Genes: g.215865.CDS.2529 or g.215865.CDS.888 or g.215865.CDS.1433

11. Nucleoside-Diphosphate Kinase (ATP:CDP) (NDPK3), EC 2.7.4.6
   ATP + CDP <=> ADP + CTP  (cytosol)

12. ribonucleoside-triphosphate reductase (CTP) (RNTR3), EC 1.17.4.2
   CTP + Reduced thioredoxin => dCTP + H2O + Oxidized thioredoxin  (cytosol)
   Genes: g.215865.CDS.880

13. Deoxyuridine Phosphorylase (DURIPP), EC 2.4.2.1, 2.4.2.2, 2.4.2.3
   Deoxyuridine + phosphate <=> 2-Deoxy-D-ribose 1-phosphate + uracil  (cytosol)
   Genes: g.215865.CDS.1501

14. IMP Dehydrogenase (IMPD), EC 1.1.1.205
   H2O + IMP + NAD+ => H+ + NADH + Xanthosine 5-phosphate  (cytosol)
   Genes: g.215865.CDS.2037 or g.215865.CDS.442

15. GMP Synthase (GMPS2), EC 6.3.5.2
   ATP + L-glutamine + H2O + Xanthosine 5-phosphate => AMP + L-glutamate(1-) + GMP + 2 H+ + Diphosphate  (cytosol)
   Genes: g.215865.CDS.2300

16. Guanylate Kinase (GMP:ATP) (GK1), EC 2.7.4.8
   ATP + GMP <=> ADP + GDP  (cytosol)
   Genes: g.215865.CDS.2706 or g.215865.CDS.2706

17. guanylate kinase (GMPdATP) (GK2), EC 2.7.4.8
   dATP + GMP <=> dADP + GDP  (cytosol)
   Genes: g.215865.CDS.2706

18. Nucleoside-Diphosphate Kinase (ATP:dADP) (NDPK8), EC 2.7.4.6
   ATP + dADP <=> ADP + dATP  (cytosol)

19. ATP:AMP Phosphotransferase Ec:2.7.4.11 (r0345)
   ATP + dAMP(2-) <=> ADP + dADP  (cytosol)
   Genes: g.215865.CDS.599

20. 5-Nucleotidase (GMP) (NTD9), EC 3.1.3.5
   GMP + H2O => Guanosine + phosphate  (cytosol)

21. Guanosine Aminohydrolase (r1384), EC 3.5.4.15
   Guanosine + H2O + H+ <=> Ammonium + xanthosine  (cytosol)
   Genes: g.215865.CDS.703

22. Purine-Nucleoside Phosphorylase (Xanthosine) (PUNP7), EC 2.4.2.-, 2.4.2.1
   phosphate + xanthosine <=> alpha-D-Ribose 1-phosphate + Xanthine  (cytosol)
   Genes: g.215865.CDS.1501

23. Purine-Nucleoside Phosphorylase (Adenosine) (PUNP1), EC 2.4.2.1
   Adenosine + phosphate <=> Adenine + alpha-D-Ribose 1-phosphate  (cytosol)
   Genes: g.215865.CDS.1501

24. 5-Nucleotidase (XMP) (NTD10), EC 3.1.3.5
   H2O + Xanthosine 5-phosphate => phosphate + xanthosine  (cytosol)

25. Nucleoside-Diphosphate Kinase (ATP:GDP) (NDPK1), EC 2.7.4.6
   ATP + GDP <=> ADP + GTP  (cytosol)

26. Nucleoside-Diphosphate Kinase (ATP:UDP) (NDPK2), EC 2.7.4.6
   ATP + UDP <=> ADP + UTP  (cytosol)

27. CTP Synthase (NH3) (CTPS1), EC 6.3.4.2
   ATP + Ammonium + UTP => ADP + CTP + 2 H+ + phosphate  (cytosol)
   Genes: g.215865.CDS.1864 or g.215865.CDS.1313

28. UTPcytidine 5-phosphotransferase (CYTDK4)
   Cytidine + UTP => CMP + H+ + UDP  (cytosol)
   Genes: g.215865.CDS.451

29. ribonucleoside-triphosphate reductase (UTP) (RNTR4), EC 1.17.4.2
   Reduced thioredoxin + UTP => dUTP + H2O + Oxidized thioredoxin  (cytosol)
   Genes: g.215865.CDS.880

30. Nucleoside-Diphosphate Kinase (ATP:dUDP) (NDPK6), EC 2.7.4.6
   ATP + dUDP <=> ADP + dUTP  (cytosol)

31. 5-Nucleotidase (dAMP) (NTD6), EC 3.1.3.5, 3.1.3.89
   dAMP(2-) + H2O => 2-deoxyadenosine + phosphate  (cytosol)

32. 5-Nucleotidase (AMP) (NTD7), EC 3.1.3.5
   AMP + H2O => Adenosine + phosphate  (cytosol)

33. Adenosine Kinase (ADNK1), EC 2.7.1.20, 2.7.1.74
   Adenosine + ATP => ADP + AMP + H+  (cytosol)
   Genes: g.215865.CDS.2246

34. ribonucleoside-triphosphate reductase (ATP) (RNTR1), EC 1.17.4.2
   ATP + Reduced thioredoxin => dATP + H2O + Oxidized thioredoxin  (cytosol)
   Genes: g.215865.CDS.880

35. ribonucleoside-triphosphate reductase (GTP) (RNTR2), EC 1.17.4.2
   GTP + Reduced thioredoxin => dGTP + H2O + Oxidized thioredoxin  (cytosol)
   Genes: g.215865.CDS.880

36. Nucleoside-Diphosphate Kinase (ATP:dGDP) (NDPK5), EC 2.7.4.6
   ATP + dGDP <=> ADP + dGTP  (cytosol)

37. Nucleoside triphosphate tripolyhydrolase (NTPTP1), EC 3.1.5.1
   dGTP + H2O => Deoxyguanosine + triphosphate(5-)  (cytosol)
   Genes: g.215865.CDS.2544

38. ATP:Deoxyguanosine 5-Phosphotransferase (r0456)
   ATP + Deoxyguanosine => ADP + dGMP + H+  (cytosol)

39. Deoxyguanylate Kinase (dGMP:ATP) (DGK1), EC 2.7.4.12, 2.7.4.13, 2.7.4.8
   ATP + dGMP <=> ADP + dGDP  (cytosol)
   Genes: g.215865.CDS.2706 or g.215865.CDS.2706

40. 5-Nucleotidase (dGMP) (NTD8), EC 3.1.3.5, 3.1.3.89
   dGMP + H2O => Deoxyguanosine + phosphate  (cytosol)

41. adenylate kinase (Inorganic triphosphate) (ADK2), EC 2.7.4.3
   AMP + triphosphate(5-) <=> ADP + Diphosphate  (cytosol)
   Genes: g.215865.CDS.599

42. Sulfate Adenylyltransferase (SADT), EC 2.7.7.4
   ATP + H+ + sulfate => 5-adenylyl sulfate(2-) + Diphosphate  (cytosol)
   Genes: g.215865.CDS.1385 or g.215865.CDS.1255

43. Thymidine Kinase (ATP:Thymidine) (TMDK1), EC 2.7.1.145, 2.7.1.21
   ATP + Thymidine => ADP + dTMP + H+  (cytosol)

44. DTMP Kinase (DTMPK), EC 2.7.4.12, 2.7.4.13, 2.7.4.9
   ATP + dTMP => ADP + dTDP  (cytosol)
   Genes: g.215865.CDS.2400

45. Nucleoside-Diphosphate Kinase (ATP:dTDP) (NDPK4), EC 2.7.4.6
   ATP + dTDP <=> ADP + dTTP  (cytosol)

46. Nucleoside triphosphate pyrophosphorylase (dttp) (NTPP7), EC 3.6.1.19, 3.6.1.9
   dTTP + H2O => dTMP + H+ + Diphosphate  (cytosol)

47. UMP Kinase (UMPK), EC 2.7.4.14, 2.7.4.22, 2.7.4.4
   ATP + UMP <=> ADP + UDP  (cytosol)
   Genes: g.215865.CDS.606 or g.215865.CDS.599 or g.215865.CDS.2706

48. ATP:dUMP Phosphotransferase (URIDK3)
   ATP + dUMP <=> ADP + dUDP  (cytosol)
   Genes: g.215865.CDS.606 or g.215865.CDS.2706

49. ITPcytidine 5-phosphotransferase (CYTDK3)
   Cytidine + ITP(3-) => CMP + H+ + IDP(3-)  (cytosol)
   Genes: g.215865.CDS.2529 or g.215865.CDS.888 or g.215865.CDS.1433

50. Nucleoside-Diphosphate Kinase (ATP:IDP) (NDPK9), EC 2.7.4.6
   ATP + IDP(3-) <=> ADP + ITP(3-)  (cytosol)

Genes: g.215865.CDS.599, g.215865.CDS.2246, g.215865.CDS.2407, g.215865.CDS.1973, g.215865.CDS.1864, g.215865.CDS.1313, g.215865.CDS.451, g.215865.CDS.2529, g.215865.CDS.888, g.215865.CDS.1433, g.215865.CDS.2706, g.215865.CDS.2400, g.215865.CDS.1501, g.215865.CDS.2300, g.215865.CDS.2037, g.215865.CDS.442, g.215865.CDS.2544, g.215865.CDS.880, g.215865.CDS.1385, g.215865.CDS.1255, g.215865.CDS.606, g.215865.CDS.703